# Flagellar assembly - Haemophilus influenzae R2866 (nontypeable)
KEGG pathway hiz02040
Organism: Haemophilus influenzae R2866 (nontypeable) (Prokaryotes > Bacteria > other Gammaproteobacteria > Haemophilus)
Derived from the reference map by orthology, which does not show that the pathway is active here.
Class: Cellular Processes > Cell motility

Genes:
- tcyA (R2866_1320): L-cystine ABC transporter, periplasmic-binding protein TcyA [K02424]
- rpoD (R2866_0045): RNA polymerase sigma-70 factor [K03086]
